A KEGG organism pathway
Organism: Pseudomonas sp. Os17 (Prokaryotes > Bacteria > other Gammaproteobacteria > Pseudomonas)
Genes are placed on KEGG's reference pathway by orthology. The organism may not use every step.

[Reactions]
* Chorismate <=> Isochorismate (R01717, EC 5.4.4.2). Catalysed by salicylate biosynthesis isochorismate synthase: pchA (POS17_3631).
* 2,3-Dihydroxybenzoate => Enterochelin. 6 ATP + 3 2,3-Dihydroxybenzoate + 3 L-Serine <=> Enterochelin + 6 AMP + 6 Diphosphate (R07644, EC 6.3.2.14). Catalysed by enterobactin synthetase component D / holo-[acyl-carrier protein] synthase: pcpS (POS17_4544).
* Isochorismate => Salicylate. Isochorismate <=> Salicylate + Pyruvate (R06602, EC 4.2.99.21). Catalysed by isochorismate pyruvate lyase: POS17_3632, POS17_0346.

[Other genes on the map]
* pchD (POS17_3639): salicyl-AMP ligase [K12238; EC 6.2.1.61]
* pchE (POS17_3636): enantio-pyochelin synthetase E [K12239; EC 6.2.1.69]
* pchF (POS17_3635): enantio-pyochelin synthetase F [K12240; EC 6.2.1.69]

Name of this pathway: Biosynthesis of siderophore group nonribosomal peptides - Pseudomonas sp. Os17
KEGG pathway psos01053
Class: Metabolism > Metabolism of terpenoids and polyketides
